AGORA2 Salmonella enterica subsp enterica serovar Agona str 34 H 09: Methionine and cysteine metabolism
Organism: Salmonella enterica subsp enterica serovar Agona str 34 H 09
29 reactions and 37 genes.

- 5 Methyltetrahydropteroyltri L glutamate + S-Adenosyl-L-homocysteine + H+ <=> S-Adenosyl-L-methionine + Tetrahydropteroyltri L glutamate in the cytosol. Methyltransferase (EC 2.1.1.-), encoded by SA34_RS23885 or WP_000154181.1.
- 3 S-Adenosyl-L-methionine <=> 3 5-Methylthioadenosine + 4 H+ + Nicotianamine in the cytosol. S-adenosyl-L-methionine:S-adenosyl-L-methionine 3-amino-3-carboxypropyltransferase, encoded by WP_001537831.1 or SA34_RS15890.
- S-Adenosyl-L-homocysteine + H2O <=> Adenosine + L-homocysteine in the cytosol. Adenosylhomocysteinase (EC 3.3.1.1), encoded by WP_001007164.1.
- L-homocysteine + L-serine => L-cystathionine + H2O in the cytosol. Cystathionine Beta-Synthase (EC 4.2.1.22), encoded by 1265641.3.1944_5.peg or 1265641.3.1955_5.peg.
- L-cystathionine + H2O => L-homocysteine + Ammonium + Pyruvate in the cytosol. cystathionine b-lyase (EC 4.4.1.8), encoded by SA34_RS11715 or WP_000130270.1.
- 5-Methyltetrahydrofolate + L-homocysteine => H+ + L-methionine + 5,6,7,8-Tetrahydrofolate in the cytosol. Methionine Synthase (EC 2.1.1.13), encoded by 1265641.3.3392.peg.
- ATP + H2O + L-methionine => S-Adenosyl-L-methionine + phosphate + Diphosphate in the cytosol. Methionine Adenosyltransferase (EC 2.5.1.6), encoded by SA34_RS11375.
- H2O + L-methionine => 2-Oxobutanoate + Methanethiol + Ammonium in the cytosol. methionine g lyase (EC 4.4.1.11), encoded by SA34_RS17355.
- H2O + O-Succinyl-L-homoserine <=> 2-Oxobutanoate + H+ + Ammonium + Succinate in the cytosol. O-succinylhomoserine lyase (elimination), reversible (EC 4.2.99.9), encoded by SA34_RS23005 or WP_000197213.1.
- L-cysteine + O-Succinyl-L-homoserine <=> L-cystathionine + H+ + Succinate in the cytosol. O-succinylhomoserine lyase reversible (EC 4.2.99.9), encoded by WP_000197213.1 or SA34_RS23005.
- L-methionine <=> 2-Aminobut-2-enoate + Methanethiol in the cytosol. L-methionine methanethiol-lyase, encoded by SA34_RS17355.
- L-Methionine Sulfoxide + Reduced thioredoxin <=> H2O + L-methionine + Oxidized thioredoxin in the cytosol. L-methionine-S-oxide reductase, reversible (EC 1.8.4.13, 1.8.4.14), encoded by SA34_RS27195.
- O-Acetyl-L-serine + Reduced thioredoxin + thiosulfate(2-) <=> Acetate + L-cysteine + H+ + Sulfite + Oxidized thioredoxin in the cytosol. cysteine synthase (Thiosulfate) (EC 2.5.1.47), encoded by WP_001537831.1 or SA34_RS15890.
- L-cysteine + H2O => Hydrogen sulfide + Ammonium + Pyruvate in the cytosol. Cysteine Desulfhydrase (EC 4.4.1.1), encoded by SA34_RS11715 or WP_000130270.1.
- O-Acetyl-L-serine + Hydrogen sulfide => Acetate + L-cysteine + H+ in the cytosol. cysteine synthase (EC 2.5.1.47), encoded by 1265641.3.1944_5.peg or 1265641.3.1955_5.peg.
- 2-Oxoglutarate + L-cysteine <=> L-glutamate + 3-mercaptopyruvate in the cytosol. Cysteine Transaminase (EC 2.6.1.1, 2.6.1.3), encoded by WP_000612080.1.
- 2-keto-4-methylthiobutyrate + L-glutamate => 2-Oxoglutarate + L-methionine in the cytosol. 2-keto-4-methylthiobutyrate transamination (EC 2.6.1.5, 2.6.1.57), encoded by SA34_RS09715.
- 3-mercaptopyruvate + Sulfite => Pyruvate + thiosulfate(2-) in the cytosol. 3-Mercaptopyruvate:Cyanide Sulfurtransferase (EC 2.8.1.2), encoded by WP_000090724.1 or SA34_RS23280.
- 3-Sulfolactate <=> H+ + Pyruvate + Sulfite in the cytosol. 3-sulfolactate bisulfite-lyase, encoded by WP_001237787.1 or SA34_RS12710.
- 3-Mercaptolactate + NAD+ <=> H+ + 3-mercaptopyruvate + NADH in the cytosol. 3-Mercaptolactate:NAD+ Oxidoreductase (EC 1.1.1.27), encoded by SA34_RS14395.
- hydrogen cyanide + 3-mercaptopyruvate => H+ + Pyruvate + thiocyanate in the cytosol. 3-Mercaptopyruvate Sulfurtransferase (EC 2.8.1.2), encoded by SA34_RS23280 or WP_000090724.1.
- O-Acetyl-L-homoserine + L-cysteine => Acetate + L-cystathionine + H+ in the cytosol. O-Acetyl-L-homoserine succinate-lyase (adding cysteine) (EC 2.5.1.48), encoded by 1265641.3.3535.peg.
- 5 Methyltetrahydropteroyltri L glutamate + L-homocysteine => L-methionine + Tetrahydropteroyltri L glutamate in the cytosol. 5 methyltetrahydropteroyltriglutamate homocysteine S methyltransferase (EC 2.1.1.14), encoded by 1265641.3.3732_18.peg.
- S-Adenosyl-L-homocysteine + H2O <=> Adenine + S-Ribosyl-L-homocysteine in the cytosol. S-adenosylhomocysteine nucleosidase reversible (EC 3.2.2.9), encoded by SA34_RS23670 and SA34_RS23670.
- S-Ribosyl-L-homocysteine => 4,5-dihydroxy-2,3-pentanedione + L-homocysteine in the cytosol. S-ribosylhomocysteine cleavage enzyme (EC 4.4.1.21), encoded by WP_001130194.1 or SA34_RS07105.
- L-homoserine + Succinyl-CoA => CoA + O-Succinyl-L-homoserine in the cytosol. homoserine O-succinyltransferase (EC 2.3.1.46), encoded by 1265641.3.3385.peg.
- Phosphoadenosine phosphosulfate + Reduced thioredoxin => 2 H+ + adenosine 3,5-bismonophosphate(4-) + Sulfite + Oxidized thioredoxin in the cytosol. RE3009C, encoded by (unknown gene and SA34_RS10645) or WP_001662314.1.
- Acetyl-CoA + L-serine => O-Acetyl-L-serine + CoA in the cytosol. Serine acetyltransferase (EC 2.3.1.30), encoded by 1265641.3.1613_1.peg or 1265641.3.3405_1.peg.
- L-serine => Ammonium + Pyruvate in the cytosol. L-Serine Ammonia-Lyase Ec:4.3.1.17, encoded by WP_000622082.1 or ((SA34_RS10805 or SA34_RS26470 or SA34_RS17910 or SA34_RS25340) and (SA34_RS26470 or SA34_RS10805 or SA34_RS25340 or SA34_RS17910)).